Pathway: Metabolic pathways - Baudoinia panamericana (part 2 of 9)
KEGG pathway bcom01100
Organism: Baudoinia panamericana (Eukaryotes > Fungi > Ascomycetes > Dothideomycetes)
Projected from a reference pathway through KEGG orthologs, so not all of it need apply to this organism.
Only part of this genome's gene assignments is listed here.

[Adenine ribonucleotide degradation, AMP => Urate (module M00958, complete in this genome)]
(1) AMP <=> IMP. AMP + H2O <=> IMP + Ammonia (R00181, EC 3.5.4.6). Catalysed by AMP deaminase: BAUCODRAFT_239356.
(2) IMP <=> Inosine. IMP + H2O <=> Inosine + Orthophosphate (R01126, EC 3.1.3.5, 3.1.3.99, 3.1.3.-). Catalysed by 5'/3'-nucleotidase: BAUCODRAFT_83963; IMP and pyridine-specific 5'-nucleotidase: BAUCODRAFT_151081.
(3) From the substrate of step 1: AMP <=> Adenosine. AMP + H2O <=> Adenosine + Orthophosphate (R00183, EC 3.1.3.5). Catalysed by 5'/3'-nucleotidase: BAUCODRAFT_83963.
(4) Adenosine <=> Inosine. Adenosine + H2O <=> Inosine + Ammonia (R01560, EC 3.5.4.4). Catalysed by adenosine deaminase CECR1: BAUCODRAFT_146118.
(5) Inosine <=> Hypoxanthine. Inosine + Orthophosphate <=> Hypoxanthine + alpha-D-Ribose 1-phosphate (R01863, EC 2.4.2.1). Catalysed by purine-nucleoside phosphorylase: BAUCODRAFT_68051.
(6) Hypoxanthine <=> Xanthine. Hypoxanthine + NAD+ + H2O <=> Xanthine + NADH + H+ (R01768, EC 1.17.1.4). Catalysed by xanthine dehydrogenase/oxidase: BAUCODRAFT_577650. Alternatively: Hypoxanthine + Oxygen + H2O <=> Xanthine + Hydrogen peroxide (R01769, EC 1.17.3.2). Catalysed by xanthine dehydrogenase/oxidase: BAUCODRAFT_577650.
(7) Xanthine <=> Urate. Xanthine + NAD+ + H2O <=> Urate + NADH + H+ (R02103, EC 1.17.1.4). Catalysed by xanthine dehydrogenase/oxidase: BAUCODRAFT_577650. Alternatively: Xanthine + H2O + Oxygen <=> Urate + Hydrogen peroxide (R02107, EC 1.17.3.2). Catalysed by xanthine dehydrogenase/oxidase: BAUCODRAFT_577650.

[Deoxyribonucleotide biosynthesis, ADP/GDP/CDP/UDP => dATP/dGTP/dCTP/dUTP (module M00053, complete in this genome)]
(1) ADP <=> dADP. dADP + Thioredoxin disulfide + H2O <=> Thioredoxin + ADP (R02017, EC 1.17.4.1). Catalysed by ribonucleoside-diphosphate reductase subunit M1: BAUCODRAFT_138578; ribonucleoside-diphosphate reductase subunit M2: BAUCODRAFT_66775.
(2) dADP <=> dATP. ATP + dADP <=> ADP + dATP (R01137, EC 2.7.4.6). Catalysed by nucleoside-diphosphate kinase: BAUCODRAFT_36511.
(3) New starting compound: GDP <=> dGDP. dGDP + Thioredoxin disulfide + H2O <=> GDP + Thioredoxin (R02019, EC 1.17.4.1). Catalysed by ribonucleoside-diphosphate reductase subunit M1: BAUCODRAFT_138578; ribonucleoside-diphosphate reductase subunit M2: BAUCODRAFT_66775.
(4) dGDP <=> dGTP. ATP + dGDP <=> ADP + dGTP (R01857, EC 2.7.4.6). Catalysed by nucleoside-diphosphate kinase: BAUCODRAFT_36511.
(5) New starting compound: CDP <=> dCDP. dCDP + Thioredoxin disulfide + H2O <=> Thioredoxin + CDP (R02024, EC 1.17.4.1). Catalysed by ribonucleoside-diphosphate reductase subunit M1: BAUCODRAFT_138578; ribonucleoside-diphosphate reductase subunit M2: BAUCODRAFT_66775.
(6) dCDP <=> dCTP. ATP + dCDP <=> ADP + dCTP (R02326, EC 2.7.4.6). Catalysed by nucleoside-diphosphate kinase: BAUCODRAFT_36511.
(7) New starting compound: UDP <=> dUDP. dUDP + Thioredoxin disulfide + H2O <=> Thioredoxin + UDP (R02018, EC 1.17.4.1). Catalysed by ribonucleoside-diphosphate reductase subunit M1: BAUCODRAFT_138578; ribonucleoside-diphosphate reductase subunit M2: BAUCODRAFT_66775.
(8) dUDP <=> dUTP. ATP + dUDP <=> ADP + dUTP (R02331, EC 2.7.4.6). Catalysed by nucleoside-diphosphate kinase: BAUCODRAFT_36511.

[Methionine salvage pathway (module M00034, complete in this genome)]
(1) L-Methionine <=> S-Adenosyl-L-methionine. Orthophosphate + Diphosphate + S-Adenosyl-L-methionine <=> ATP + L-Methionine + H2O (R00177, EC 2.5.1.6). Catalysed by S-adenosylmethionine synthetase: BAUCODRAFT_576842.
(2) S-Adenosyl-L-methionine <=> S-Adenosylmethioninamine. S-Adenosyl-L-methionine + H+ <=> S-Adenosylmethioninamine + CO2 (R00178, EC 4.1.1.50). Catalysed by S-adenosylmethionine decarboxylase: BAUCODRAFT_215943.
(3) S-Adenosylmethioninamine <=> 5'-Methylthioadenosine. S-Adenosylmethioninamine + Putrescine <=> 5'-Methylthioadenosine + Spermidine (R01920, EC 2.5.1.16). Catalysed by spermidine synthase: BAUCODRAFT_65644.
(4) 5'-Methylthioadenosine <=> 5-Methylthio-D-ribose. Reaction R01401.
(5) 5-Methylthio-D-ribose <=> S-Methyl-5-thio-D-ribose 1-phosphate. Reaction R04143.
Alternative to steps 4-5: 5'-Methylthioadenosine <=> S-Methyl-5-thio-D-ribose 1-phosphate. 5'-Methylthioadenosine + Orthophosphate <=> Adenine + S-Methyl-5-thio-D-ribose 1-phosphate (R01402, EC 2.4.2.28). Catalysed by 5'-methylthioadenosine phosphorylase: BAUCODRAFT_119192.
(6) S-Methyl-5-thio-D-ribose 1-phosphate <=> S-Methyl-5-thio-D-ribulose 1-phosphate (R04420, EC 5.3.1.23). Catalysed by methylthioribose-1-phosphate isomerase: BAUCODRAFT_319460.
(7) S-Methyl-5-thio-D-ribulose 1-phosphate <=> 2,3-Diketo-5-methylthiopentyl-1-phosphate. S-Methyl-5-thio-D-ribulose 1-phosphate <=> 2,3-Diketo-5-methylthiopentyl-1-phosphate + H2O (R07392, EC 4.2.1.109). Catalysed by methylthioribulose-1-phosphate dehydratase: BAUCODRAFT_527141.
(8) 2,3-Diketo-5-methylthiopentyl-1-phosphate <=> 2-Hydroxy-3-keto-5-methylthiopentenyl-1-phosphate. Reaction R07393.
(9) 2-Hydroxy-3-keto-5-methylthiopentenyl-1-phosphate <=> 1,2-Dihydroxy-5-(methylthio)pent-1-en-3-one. Reaction R07394.
Alternative to steps 8-9: 2,3-Diketo-5-methylthiopentyl-1-phosphate <=> 1,2-Dihydroxy-5-(methylthio)pent-1-en-3-one. 2,3-Diketo-5-methylthiopentyl-1-phosphate + H2O <=> 1,2-Dihydroxy-5-(methylthio)pent-1-en-3-one + Orthophosphate (R07395, EC 3.1.3.77). Catalysed by enolase-phosphatase E1: BAUCODRAFT_464586.
(10) 1,2-Dihydroxy-5-(methylthio)pent-1-en-3-one <=> 4-Methylthio-2-oxobutanoic acid. 1,2-Dihydroxy-5-(methylthio)pent-1-en-3-one + Oxygen <=> 4-Methylthio-2-oxobutanoic acid + Formate (R07364, EC 1.13.11.54). Catalysed by 1,2-dihydroxy-3-keto-5-methylthiopentene dioxygenase: BAUCODRAFT_434904.
(11) 4-Methylthio-2-oxobutanoic acid => L-Methionine. Reaction R07396 or R12507.

[Citrate cycle, first carbon oxidation, oxaloacetate => 2-oxoglutarate (module M00010, complete in this genome)]
(1) Oxaloacetate + Acetyl-CoA <=> Citrate. Citrate + CoA <=> Acetyl-CoA + H2O + Oxaloacetate (R00351, EC 2.3.3.1, 2.3.3.5). Catalysed by citrate synthase: BAUCODRAFT_34097; 2-methylcitrate synthase: BAUCODRAFT_124199.
(2) Citrate <=> Isocitrate. Citrate <=> cis-Aconitate + H2O (R01325, EC 4.2.1.3). Catalysed by aconitate hydratase: BAUCODRAFT_63400. Then: Isocitrate <=> cis-Aconitate + H2O (R01900, EC 4.2.1.3). Catalysed by aconitate hydratase: BAUCODRAFT_63400. Alternatively: Citrate <=> Isocitrate (R01324, EC 4.2.1.3). Catalysed by aconitate hydratase: BAUCODRAFT_63400.
(3) Isocitrate <=> 2-Oxoglutarate. Isocitrate + NADP+ <=> Oxalosuccinate + NADPH + H+ (R01899, EC 1.1.1.42). Catalysed by isocitrate dehydrogenase: BAUCODRAFT_78276. Then: Oxalosuccinate <=> 2-Oxoglutarate + CO2 (R00268, EC 1.1.1.42). Catalysed by isocitrate dehydrogenase: BAUCODRAFT_78276. Alternatively: Isocitrate + NADP+ <=> 2-Oxoglutarate + CO2 + NADPH + H+ (R00267, EC 1.1.1.42). Catalysed by isocitrate dehydrogenase: BAUCODRAFT_78276. Alternatively: Isocitrate + NAD+ <=> 2-Oxoglutarate + CO2 + NADH + H+ (R00709, EC 1.1.1.41). Catalysed by isocitrate dehydrogenase (NAD+): BAUCODRAFT_152518, BAUCODRAFT_69369.

[Gluconeogenesis, oxaloacetate => fructose-6P (module M00003, complete in this genome)]
(1) Oxaloacetate <=> Phosphoenolpyruvate. ATP + Oxaloacetate <=> ADP + Phosphoenolpyruvate + CO2 (R00341, EC 4.1.1.49). Catalysed by phosphoenolpyruvate carboxykinase (ATP): BAUCODRAFT_145061.
(2) Phosphoenolpyruvate <=> 2-Phospho-D-glycerate. Reaction R00658 (BAUCODRAFT_39546), as in step 9 of module M00001.
(3) 2-Phospho-D-glycerate <=> 3-Phospho-D-glycerate. Reaction R01518 (BAUCODRAFT_372880), as in step 8 of module M00001.
(4) 3-Phospho-D-glycerate <=> 3-Phospho-D-glyceroyl phosphate. Reaction R01512 (BAUCODRAFT_100615), as in step 7 of module M00001.
(5) 3-Phospho-D-glyceroyl phosphate <=> D-Glyceraldehyde 3-phosphate. Reaction R01061 (BAUCODRAFT_148273), as in step 6 of module M00001.
(6) D-Glyceraldehyde 3-phosphate <=> Glycerone phosphate. Reaction R01015 (BAUCODRAFT_410219, BAUCODRAFT_76279), as in step 5 of module M00001.
(7) Glycerone phosphate + D-Glyceraldehyde 3-phosphate <=> D-Fructose 1,6-bisphosphate. Reaction R01068 (BAUCODRAFT_135756, BAUCODRAFT_32415, BAUCODRAFT_66832), as in step 4 of module M00001.
(8) D-Fructose 1,6-bisphosphate <=> D-Fructose 6-phosphate. D-Fructose 1,6-bisphosphate + H2O <=> D-Fructose 6-phosphate + Orthophosphate (R00762, EC 3.1.3.11). Catalysed by fructose-1,6-bisphosphatase I: BAUCODRAFT_66194.

[NAD biosynthesis, tryptophan => quinolinate => NAD (module M00912, complete in this genome)]
(1) L-Tryptophan <=> L-Formylkynurenine. L-Tryptophan + Oxygen <=> L-Formylkynurenine (R00678, EC 1.13.11.52). Catalysed by indoleamine 2,3-dioxygenase: BAUCODRAFT_31662.
(2) L-Formylkynurenine <=> L-Kynurenine. L-Formylkynurenine + H2O <=> Formate + L-Kynurenine (R01959, EC 3.5.1.9). Catalysed by kynurenine formamidase: BAUCODRAFT_29193.
(3) L-Kynurenine <=> 3-Hydroxy-L-kynurenine. L-Kynurenine + Oxygen + NADPH + H+ <=> 3-Hydroxy-L-kynurenine + NADP+ + H2O (R01960, EC 1.14.13.9). Catalysed by kynurenine 3-monooxygenase: BAUCODRAFT_35599.
(4) 3-Hydroxy-L-kynurenine <=> 3-Hydroxyanthranilate. 3-Hydroxy-L-kynurenine + H2O <=> 3-Hydroxyanthranilate + L-Alanine (R02668, EC 3.7.1.3). Catalysed by kynureninase: BAUCODRAFT_151118.
(5) 3-Hydroxyanthranilate <=> 2-Amino-3-carboxymuconate semialdehyde. 3-Hydroxyanthranilate + Oxygen <=> 2-Amino-3-carboxymuconate semialdehyde (R02665, EC 1.13.11.6). Catalysed by 3-hydroxyanthranilate 3,4-dioxygenase: BAUCODRAFT_149409.
(6) 2-Amino-3-carboxymuconate semialdehyde <=> Quinolinate. Quinolinate + H2O <=> 2-Amino-3-carboxymuconate semialdehyde (R04293). Non-enzymatic.
(7) Quinolinate <=> Nicotinate D-ribonucleotide. Nicotinate D-ribonucleotide + Diphosphate + CO2 <=> Quinolinate + 5-Phospho-alpha-D-ribose 1-diphosphate (R03348, EC 2.4.2.19). Catalysed by nicotinate-nucleotide pyrophosphorylase (carboxylating): BAUCODRAFT_371024.
(8) Nicotinate D-ribonucleotide <=> Deamino-NAD+. ATP + Nicotinate D-ribonucleotide <=> Diphosphate + Deamino-NAD+ (R03005, EC 2.7.7.1, 2.7.7.18). Catalysed by nicotinamide mononucleotide adenylyltransferase: BAUCODRAFT_62887; nicotinamide-nucleotide adenylyltransferase: BAUCODRAFT_32855.
(9) Deamino-NAD+ <=> NAD+. ATP + Deamino-NAD+ + L-Glutamine + H2O <=> AMP + Diphosphate + NAD+ + L-Glutamate (R00257, EC 6.3.5.1). Catalysed by NAD+ synthase (glutamine-hydrolysing): BAUCODRAFT_330188.

[Shikimate pathway, phosphoenolpyruvate + erythrose-4P => chorismate (module M00022, complete in this genome)]
(1) Phosphoenolpyruvate + D-Erythrose 4-phosphate <=> 2-Dehydro-3-deoxy-D-arabino-heptonate 7-phosphate. Phosphoenolpyruvate + D-Erythrose 4-phosphate + H2O <=> 2-Dehydro-3-deoxy-D-arabino-heptonate 7-phosphate + Orthophosphate (R01826, EC 2.5.1.54). Catalysed by 3-deoxy-7-phosphoheptulonate synthase: BAUCODRAFT_127201, BAUCODRAFT_265469, BAUCODRAFT_73634.
(2) 2-Dehydro-3-deoxy-D-arabino-heptonate 7-phosphate <=> 3-Dehydroquinate. 2-Dehydro-3-deoxy-D-arabino-heptonate 7-phosphate <=> 3-Dehydroquinate + Orthophosphate (R03083, EC 4.2.3.4). Catalysed by 3-dehydroquinate synthase: BAUCODRAFT_80557; pentafunctional AROM polypeptide: BAUCODRAFT_187934.
(3) 3-Dehydroquinate <=> 3-Dehydroshikimate. 3-Dehydroquinate <=> 3-Dehydroshikimate + H2O (R03084, EC 4.2.1.10). Catalysed by 3-dehydroquinate dehydratase I: BAUCODRAFT_33271; 3-dehydroquinate dehydratase II: BAUCODRAFT_77582; pentafunctional AROM polypeptide: BAUCODRAFT_187934.
(4) 3-Dehydroshikimate <=> Shikimate. Shikimate + NADP+ <=> 3-Dehydroshikimate + NADPH + H+ (R02413, EC 1.1.1.25). Catalysed by pentafunctional AROM polypeptide: BAUCODRAFT_187934.
(5) Shikimate <=> Shikimate 3-phosphate. ATP + Shikimate <=> ADP + Shikimate 3-phosphate (R02412, EC 2.7.1.71). Catalysed by pentafunctional AROM polypeptide: BAUCODRAFT_187934.
(6) Shikimate 3-phosphate <=> 5-O-(1-Carboxyvinyl)-3-phosphoshikimate. Phosphoenolpyruvate + Shikimate 3-phosphate <=> Orthophosphate + 5-O-(1-Carboxyvinyl)-3-phosphoshikimate (R03460, EC 2.5.1.19). Catalysed by pentafunctional AROM polypeptide: BAUCODRAFT_187934.
(7) 5-O-(1-Carboxyvinyl)-3-phosphoshikimate <=> Chorismate. 5-O-(1-Carboxyvinyl)-3-phosphoshikimate <=> Chorismate + Orthophosphate (R01714, EC 4.2.3.5). Catalysed by chorismate synthase: BAUCODRAFT_68287.

[Ubiquinone biosynthesis, eukaryotes, 4-hydroxybenzoate + polyprenyl-PP => ubiquinone (module M00128, complete in this genome)]
(1) 4-Hydroxybenzoate + all-trans-Polyprenyl diphosphate <=> 4-Hydroxy-3-polyprenylbenzoate. all-trans-Polyprenyl diphosphate + 4-Hydroxybenzoate <=> 4-Hydroxy-3-polyprenylbenzoate + Diphosphate (R05000, EC 2.5.1.39). Catalysed by 4-hydroxybenzoate polyprenyltransferase: BAUCODRAFT_438652.
(2) 4-Hydroxy-3-polyprenylbenzoate <=> 3,4-Dihydroxy-5-polyprenylbenzoate. 4-Hydroxy-3-polyprenylbenzoate + 2 Reduced [2Fe-2S] ferredoxin + Oxygen + 2 H+ <=> 3,4-Dihydroxy-5-polyprenylbenzoate + 2 Oxidized [2Fe-2S] ferredoxin + H2O (R08770, EC 1.14.15.45). Catalysed by 4-hydroxy-3-polyprenylbenzoate 5-hydroxylase / 2-methoxy-6-polyprenylphenol 4-hydroxylase: BAUCODRAFT_110130.
(3) 3,4-Dihydroxy-5-polyprenylbenzoate <=> 3-Methoxy-4-hydroxy-5-polyprenylbenzoate. 3,4-Dihydroxy-5-polyprenylbenzoate + S-Adenosyl-L-methionine <=> 3-Methoxy-4-hydroxy-5-polyprenylbenzoate + S-Adenosyl-L-homocysteine (R08771, EC 2.1.1.114). Catalysed by polyprenyldihydroxybenzoate methyltransferase / 3-demethylubiquinol 3-O-methyltransferase: BAUCODRAFT_67139.
(4) 3-Methoxy-4-hydroxy-5-polyprenylbenzoate <=> 2-Polyprenyl-6-methoxyphenol. 3-Methoxy-4-hydroxy-5-polyprenylbenzoate <=> 2-Polyprenyl-6-methoxyphenol + CO2 (R08772, EC 4.1.1.130). Catalysed by 4-hydroxy-3-methoxy-5-polyprenylbenzoate decarboxylase: BAUCODRAFT_22893.
(5) 2-Polyprenyl-6-methoxyphenol <=> 2-Methoxy-6-all-trans-polyprenyl-1,4-benzoquinol. 2-Polyprenyl-6-methoxyphenol + 2 Reduced [2Fe-2S] ferredoxin + Oxygen + 2 H+ <=> 2-Methoxy-6-all-trans-polyprenyl-1,4-benzoquinol + 2 Oxidized [2Fe-2S] ferredoxin + H2O (R13426, EC 1.14.15.46). Catalysed by 4-hydroxy-3-polyprenylbenzoate 5-hydroxylase / 2-methoxy-6-polyprenylphenol 4-hydroxylase: BAUCODRAFT_110130.
(6) 2-Methoxy-6-all-trans-polyprenyl-1,4-benzoquinol <=> 5-Methoxy-2-methyl-3-(all-trans-polyprenyl)benzene-1,4-diol. S-Adenosyl-L-methionine + 2-Methoxy-6-all-trans-polyprenyl-1,4-benzoquinol <=> S-Adenosyl-L-homocysteine + 5-Methoxy-2-methyl-3-(all-trans-polyprenyl)benzene-1,4-diol (R09737, EC 2.1.1.201). Catalysed by 2-methoxy-6-polyprenyl-1,4-benzoquinol methylase: BAUCODRAFT_64035.
(7) 5-Methoxy-2-methyl-3-(all-trans-polyprenyl)benzene-1,4-diol => 2-Polyprenyl-3-methyl-6-methoxy-1,4-benzoquinone. Reaction R13456.
(8) 2-Polyprenyl-3-methyl-6-methoxy-1,4-benzoquinone <=> 2-Polyprenyl-3-methyl-5-hydroxy-6-methoxy-1,4-benzoquinone. 2-Polyprenyl-3-methyl-6-methoxy-1,4-benzoquinone + NADH + Oxygen <=> 2-Polyprenyl-3-methyl-5-hydroxy-6-methoxy-1,4-benzoquinone + NAD+ + H2O (R13408, EC 1.14.13.253). Catalysed by 3-demethoxyubiquinone 3-hydroxylase (NADH): BAUCODRAFT_53584.
(9) 2-Polyprenyl-3-methyl-5-hydroxy-6-methoxy-1,4-benzoquinone <=> Ubiquinone. 2-Polyprenyl-3-methyl-5-hydroxy-6-methoxy-1,4-benzoquinone + S-Adenosyl-L-methionine <=> Ubiquinone + S-Adenosyl-L-homocysteine (R08781, EC 2.1.1.64). Catalysed by polyprenyldihydroxybenzoate methyltransferase / 3-demethylubiquinol 3-O-methyltransferase: BAUCODRAFT_67139.

[C5 isoprenoid biosynthesis, mevalonate pathway (module M00095, complete in this genome)]
(1) Acetyl-CoA <=> Acetoacetyl-CoA. 2 Acetyl-CoA <=> CoA + Acetoacetyl-CoA (R00238, EC 2.3.1.16, 2.3.1.9). Catalysed by acetyl-CoA C-acetyltransferase: BAUCODRAFT_34953, BAUCODRAFT_61941; acetyl-CoA acyltransferase 1: BAUCODRAFT_146808, BAUCODRAFT_156666, BAUCODRAFT_262728.
(2) Acetoacetyl-CoA + Acetyl-CoA <=> (S)-3-Hydroxy-3-methylglutaryl-CoA. (S)-3-Hydroxy-3-methylglutaryl-CoA + CoA <=> Acetyl-CoA + H2O + Acetoacetyl-CoA (R01978, EC 2.3.3.10). Catalysed by hydroxymethylglutaryl-CoA synthase: BAUCODRAFT_114572.
(3) (S)-3-Hydroxy-3-methylglutaryl-CoA <=> (R)-Mevalonate. (R)-Mevalonate + CoA + 2 NADP+ <=> (S)-3-Hydroxy-3-methylglutaryl-CoA + 2 NADPH + 2 H+ (R02082, EC 1.1.1.34). Catalysed by hydroxymethylglutaryl-CoA reductase (NADPH): BAUCODRAFT_119400.
(4) (R)-Mevalonate <=> (R)-5-Phosphomevalonate. ATP + (R)-Mevalonate <=> ADP + (R)-5-Phosphomevalonate (R02245, EC 2.7.1.36). Catalysed by mevalonate kinase: BAUCODRAFT_79905.
(5) (R)-5-Phosphomevalonate <=> (R)-5-Diphosphomevalonate. ATP + (R)-5-Phosphomevalonate <=> ADP + (R)-5-Diphosphomevalonate (R03245, EC 2.7.4.2). Catalysed by phosphomevalonate kinase: BAUCODRAFT_134639.
(6) (R)-5-Diphosphomevalonate <=> Isopentenyl diphosphate. ATP + (R)-5-Diphosphomevalonate <=> ADP + Orthophosphate + Isopentenyl diphosphate + CO2 (R01121, EC 4.1.1.33). Catalysed by diphosphomevalonate decarboxylase: BAUCODRAFT_462693.
(7) Isopentenyl diphosphate <=> Dimethylallyl diphosphate (R01123, EC 5.3.3.2). Catalysed by isopentenyl-diphosphate Delta-isomerase: BAUCODRAFT_126839.

[Tryptophan biosynthesis, chorismate => tryptophan (module M00023, complete in this genome)]
(1) Chorismate <=> Anthranilate. Chorismate + Ammonia <=> Anthranilate + Pyruvate + H2O (R00985, EC 4.1.3.27). Catalysed by anthranilate synthase component I: BAUCODRAFT_148336; anthranilate synthase / indole-3-glycerol phosphate synthase / phosphoribosylanthranilate isomerase: BAUCODRAFT_65885. Alternatively: Chorismate + L-Glutamine <=> Anthranilate + Pyruvate + L-Glutamate (R00986, EC 4.1.3.27). Catalysed by anthranilate synthase component I: BAUCODRAFT_148336; anthranilate synthase / indole-3-glycerol phosphate synthase / phosphoribosylanthranilate isomerase: BAUCODRAFT_65885.
(2) Anthranilate <=> N-(5-Phospho-D-ribosyl)anthranilate. N-(5-Phospho-D-ribosyl)anthranilate + Diphosphate <=> Anthranilate + 5-Phospho-alpha-D-ribose 1-diphosphate (R01073, EC 2.4.2.18). Catalysed by anthranilate phosphoribosyltransferase: BAUCODRAFT_61420.
(3) N-(5-Phospho-D-ribosyl)anthranilate <=> 1-(2-Carboxyphenylamino)-1-deoxy-D-ribulose 5-phosphate (R03509, EC 5.3.1.24). Catalysed by anthranilate synthase / indole-3-glycerol phosphate synthase / phosphoribosylanthranilate isomerase: BAUCODRAFT_65885.
(4) 1-(2-Carboxyphenylamino)-1-deoxy-D-ribulose 5-phosphate <=> Indoleglycerol phosphate. 1-(2-Carboxyphenylamino)-1-deoxy-D-ribulose 5-phosphate <=> Indoleglycerol phosphate + CO2 + H2O (R03508, EC 4.1.1.48). Catalysed by anthranilate synthase / indole-3-glycerol phosphate synthase / phosphoribosylanthranilate isomerase: BAUCODRAFT_65885.
(5) Indoleglycerol phosphate <=> L-Tryptophan. L-Serine + Indoleglycerol phosphate <=> L-Tryptophan + D-Glyceraldehyde 3-phosphate + H2O (R02722, EC 4.2.1.20). Catalysed by tryptophan synthase: BAUCODRAFT_527158.

[Citrate cycle, second carbon oxidation, 2-oxoglutarate => oxaloacetate (module M00011, complete in this genome)]
(1) 2-Oxoglutarate + Enzyme N6-(lipoyl)lysine => [Dihydrolipoyllysine-residue succinyltransferase] S-succinyldihydrolipoyllysine. 2-Oxoglutarate + Thiamin diphosphate <=> 3-Carboxy-1-hydroxypropyl-ThPP + CO2 (R00621, EC 1.2.4.2). Catalysed by 2-oxoglutarate dehydrogenase E1 component: BAUCODRAFT_32342. Then: 3-Carboxy-1-hydroxypropyl-ThPP + Enzyme N6-(lipoyl)lysine <=> [Dihydrolipoyllysine-residue succinyltransferase] S-succinyldihydrolipoyllysine + Thiamin diphosphate (R03316, EC 1.2.4.2). Catalysed by 2-oxoglutarate dehydrogenase E1 component: BAUCODRAFT_32342. Alternatively: 2-Oxoglutarate + Enzyme N6-(lipoyl)lysine <=> [Dihydrolipoyllysine-residue succinyltransferase] S-succinyldihydrolipoyllysine + CO2 (R01700, EC 1.2.4.2). Catalysed by 2-oxoglutarate dehydrogenase E1 component: BAUCODRAFT_32342.
(2) [Dihydrolipoyllysine-residue succinyltransferase] S-succinyldihydrolipoyllysine => Succinyl-CoA + Enzyme N6-(dihydrolipoyl)lysine. Succinyl-CoA + Enzyme N6-(dihydrolipoyl)lysine <=> CoA + [Dihydrolipoyllysine-residue succinyltransferase] S-succinyldihydrolipoyllysine (R02570, EC 2.3.1.61). Catalysed by 2-oxoglutarate dehydrogenase E2 component (dihydrolipoamide succinyltransferase): BAUCODRAFT_30005.
(3) Enzyme N6-(dihydrolipoyl)lysine <=> Enzyme N6-(lipoyl)lysine. Reaction R07618 (BAUCODRAFT_576792), as in step 4 of module M00036.
(4) Succinyl-CoA <=> Succinate. GTP + Succinate + CoA <=> GDP + Orthophosphate + Succinyl-CoA (R00432, EC 6.2.1.4). Catalysed by succinyl-CoA synthetase alpha subunit: BAUCODRAFT_147215, BAUCODRAFT_195121; succinyl-CoA synthetase beta subunit: BAUCODRAFT_26990. Alternatively: ITP + Succinate + CoA <=> IDP + Orthophosphate + Succinyl-CoA (R00727, EC 6.2.1.4). Catalysed by succinyl-CoA synthetase alpha subunit: BAUCODRAFT_147215, BAUCODRAFT_195121; succinyl-CoA synthetase beta subunit: BAUCODRAFT_26990.
(5) Succinate <=> Fumarate. Quinone + Succinate <=> Hydroquinone + Fumarate (R02164, EC 1.3.5.1). Catalysed by succinate dehydrogenase (ubiquinone) flavoprotein subunit: BAUCODRAFT_114209, BAUCODRAFT_26548; succinate dehydrogenase (ubiquinone) iron-sulfur subunit: BAUCODRAFT_134827.
(6) Fumarate <=> (S)-Malate. (S)-Malate <=> Fumarate + H2O (R01082, EC 4.2.1.2). Catalysed by fumarate hydratase, class II: BAUCODRAFT_25690.
(7) (S)-Malate <=> Oxaloacetate. (S)-Malate + NAD+ <=> Oxaloacetate + NADH + H+ (R00342, EC 1.1.1.37). Catalysed by malate dehydrogenase: BAUCODRAFT_122619.

[Glyoxylate cycle (module M00012, complete in this genome)]
(1) Acetyl-CoA + Oxaloacetate <=> Citrate. Reaction R00351 (BAUCODRAFT_34097, BAUCODRAFT_124199), as in step 1 of module M00010.
(2) Citrate <=> cis-Aconitate. Reaction R01325 (BAUCODRAFT_63400), as in step 2 of module M00010.
(3) cis-Aconitate <=> Isocitrate. Reaction R01900 (BAUCODRAFT_63400), as in step 2 of module M00010.
(4) Isocitrate <=> Glyoxylate. Isocitrate <=> Succinate + Glyoxylate (R00479, EC 4.1.3.1). Catalysed by isocitrate/methylisocitrate lyase: BAUCODRAFT_126127, BAUCODRAFT_552469.
(5) Acetyl-CoA + Glyoxylate <=> (S)-Malate. (S)-Malate + CoA <=> Acetyl-CoA + H2O + Glyoxylate (R00472, EC 2.3.3.9). Catalysed by malate synthase: BAUCODRAFT_73999.
(6) (S)-Malate <=> Oxaloacetate. Reaction R00342 (BAUCODRAFT_122619), as in step 7 of module M00011.

[Malonate semialdehyde pathway, propanoyl-CoA => acetyl-CoA (module M00013, complete in this genome)]
(1) Propanoyl-CoA <=> Propenoyl-CoA. Propanoyl-CoA + Oxygen <=> Propenoyl-CoA + Hydrogen peroxide (R12356, EC 1.3.3.6). Catalysed by acyl-CoA oxidase: BAUCODRAFT_433376, BAUCODRAFT_554654.
(2) Propenoyl-CoA <=> 3-Hydroxypropionyl-CoA. 3-Hydroxypropionyl-CoA <=> Propenoyl-CoA + H2O (R03045, EC 4.2.1.17, 4.2.1.-). Catalysed by enoyl-CoA hydratase: BAUCODRAFT_114991; multifunctional beta-oxidation protein: BAUCODRAFT_37217.
(3) 3-Hydroxypropionyl-CoA <=> 3-Hydroxypropanoate. 3-Hydroxypropanoate + CoA <=> 3-Hydroxypropionyl-CoA + H2O (R03158, EC 3.1.2.4). Catalysed by 3-hydroxyisobutyryl-CoA hydrolase: BAUCODRAFT_31843.
(4) 3-Hydroxypropanoate <=> 3-Oxopropanoate. 3-Hydroxypropanoate + NAD+ <=> 3-Oxopropanoate + NADH + H+ (R01608, EC 1.1.1.59). Catalysed by 3-hydroxyisobutyrate/3-hydroxypropionate dehydrogenase: BAUCODRAFT_39046, BAUCODRAFT_70484.
(5) 3-Oxopropanoate <=> Acetyl-CoA. 3-Oxopropanoate + CoA + NAD+ <=> Acetyl-CoA + CO2 + NADH + H+ (R00705, EC 1.2.1.18, 1.2.1.27). Catalysed by malonate-semialdehyde dehydrogenase (acetylating) / methylmalonate-semialdehyde dehydrogenase: BAUCODRAFT_35125. Alternatively: 3-Oxopropanoate + CoA + NADP+ <=> Acetyl-CoA + CO2 + NADPH + H+ (R00706, EC 1.2.1.18). Catalysed by malonate-semialdehyde dehydrogenase (acetylating) / methylmalonate-semialdehyde dehydrogenase: BAUCODRAFT_35125.

[Lycopene biosynthesis, geranylgeranyl-PP => lycopene (module M00097, complete in this genome)]
(1) Geranylgeranyl diphosphate <=> Prephytoene diphosphate. 2 Geranylgeranyl diphosphate <=> Diphosphate + Prephytoene diphosphate (R02065, EC 2.5.1.32). Catalysed by 15-cis-phytoene synthase / lycopene beta-cyclase: BAUCODRAFT_66702.
(2) Prephytoene diphosphate <=> 15-cis-Phytoene. Prephytoene diphosphate <=> Diphosphate + 15-cis-Phytoene (R04218, EC 2.5.1.32). Catalysed by 15-cis-phytoene synthase / lycopene beta-cyclase: BAUCODRAFT_66702.
(3) 15-cis-Phytoene <=> 15,9'-dicis-Phytofluene. Reaction R09653.
(4) 15,9'-dicis-Phytofluene <=> 9,15,9'-tricis-zeta-Carotene. Reaction R09654.
(5) 9,15,9'-tricis-zeta-Carotene <=> 9,9'-dicis-zeta-Carotene. Reaction R09655.
(6) 9,9'-dicis-zeta-Carotene <=> 7,9,9'-tricis-Neurosporene. Reaction R09656.
(7) 7,9,9'-tricis-Neurosporene <=> 7,9,7',9'-tetracis-Lycopene. Reaction R09658.
(8) 7,9,7',9'-tetracis-Lycopene <=> Lycopene. Reaction R07512.
(9) From the product of step 2: 15-cis-Phytoene <=> all-trans-Phytofluene. 15-cis-Phytoene + Acceptor <=> all-trans-Phytofluene + Reduced acceptor (R09692, EC 1.3.99.30). Catalysed by phytoene desaturase (3,4-didehydrolycopene-forming): BAUCODRAFT_120791.
(10) all-trans-Phytofluene <=> all-trans-zeta-Carotene. all-trans-Phytofluene + Acceptor <=> all-trans-zeta-Carotene + Reduced acceptor (R04787, EC 1.3.99.30). Catalysed by phytoene desaturase (3,4-didehydrolycopene-forming): BAUCODRAFT_120791.
(11) all-trans-zeta-Carotene <=> all-trans-Neurosporene. all-trans-zeta-Carotene + Reduced acceptor + Oxygen <=> all-trans-Neurosporene + 2 H2O + Acceptor (R04798, EC 1.3.99.30). Catalysed by phytoene desaturase (3,4-didehydrolycopene-forming): BAUCODRAFT_120791.
(12) all-trans-Neurosporene <=> Lycopene. all-trans-Neurosporene + Reduced acceptor + Oxygen <=> Lycopene + Acceptor + 2 H2O (R04800, EC 1.3.99.30). Catalysed by phytoene desaturase (3,4-didehydrolycopene-forming): BAUCODRAFT_120791.

[Thiamine biosynthesis, pyridoxal-5P => TMP/thiamine/TPP (module M00898, complete in this genome)]
(1) Glycine + NAD+ <=> ADP-5-ethyl-4-methylthiazole-2-carboxylate. NAD+ + Glycine + [Protein]-L-cysteine <=> ADP-5-ethyl-4-methylthiazole-2-carboxylate + Nicotinamide + [Protein]-dehydroalanine + 3 H2O (R10685, EC 2.4.2.60). Catalysed by cysteine-dependent adenosine diphosphate thiazole synthase: BAUCODRAFT_62660.
(2) ADP-5-ethyl-4-methylthiazole-2-carboxylate <=> 2-(2-Carboxy-4-methylthiazol-5-yl)ethyl phosphate. Reaction R10711.
(3) New starting compound: Pyridoxal phosphate <=> 4-Amino-2-methyl-5-(phosphooxymethyl)pyrimidine. Pyridoxal phosphate + L-Histidine <=> 4-Amino-2-methyl-5-(phosphooxymethyl)pyrimidine (R10686). Catalysed by pyrimidine precursor biosynthesis enzyme: BAUCODRAFT_76534.
(4) 4-Amino-2-methyl-5-(phosphooxymethyl)pyrimidine <=> 4-Amino-5-hydroxymethyl-2-methylpyrimidine diphosphate. ATP + 4-Amino-2-methyl-5-(phosphooxymethyl)pyrimidine <=> ADP + 4-Amino-5-hydroxymethyl-2-methylpyrimidine diphosphate (R04509, EC 2.7.4.7). Catalysed by hydroxymethylpyrimidine/phosphomethylpyrimidine kinase / thiaminase: BAUCODRAFT_568824.
(5) 4-Amino-5-hydroxymethyl-2-methylpyrimidine diphosphate + 2-(2-Carboxy-4-methylthiazol-5-yl)ethyl phosphate <=> Thiamin monophosphate. 4-Amino-5-hydroxymethyl-2-methylpyrimidine diphosphate + 2-(2-Carboxy-4-methylthiazol-5-yl)ethyl phosphate <=> Thiamin monophosphate + Diphosphate + CO2 (R10712, EC 2.5.1.3). Catalysed by thiamine-phosphate diphosphorylase / hydroxyethylthiazole kinase: BAUCODRAFT_31607.
(6) Thiamin monophosphate <=> Thiamine. Thiamin monophosphate + H2O <=> Thiamine + Orthophosphate (R02135, EC 3.1.3.1, 3.1.3.100, 3.1.3.2). Catalysed by alkaline phosphatase: BAUCODRAFT_30104; acid phosphatase: BAUCODRAFT_138831, BAUCODRAFT_284402; low molecular weight phosphotyrosine protein phosphatase: BAUCODRAFT_38138; thiamine phosphate phosphatase / amino-HMP aminohydrolase: BAUCODRAFT_316869.
(7) Thiamine <=> Thiamin diphosphate. ATP + Thiamine <=> AMP + Thiamin diphosphate (R00619, EC 2.7.6.2). Catalysed by thiamine pyrophosphokinase: BAUCODRAFT_122372.

[Guanine ribonucleotide biosynthesis, IMP => GDP,GTP (module M00050, complete in this genome)]
(1) IMP <=> Xanthosine 5'-phosphate. IMP + NAD+ + H2O <=> Xanthosine 5'-phosphate + NADH + H+ (R01130, EC 1.1.1.205). Catalysed by IMP dehydrogenase: BAUCODRAFT_62959.
(2) Xanthosine 5'-phosphate <=> GMP. ATP + Xanthosine 5'-phosphate + Ammonia <=> AMP + Diphosphate + GMP (R01230, EC 6.3.5.2). Catalysed by GMP synthase (glutamine-hydrolysing): BAUCODRAFT_79682. Alternatively: ATP + Xanthosine 5'-phosphate + L-Glutamine + H2O <=> AMP + Diphosphate + GMP + L-Glutamate (R01231, EC 6.3.5.2). Catalysed by GMP synthase (glutamine-hydrolysing): BAUCODRAFT_79682.
(3) GMP <=> GDP. ATP + GMP <=> ADP + GDP (R00332, EC 2.7.4.8). Catalysed by guanylate kinase: BAUCODRAFT_33198.
(4) GDP <=> GTP. ATP + GDP <=> ADP + GTP (R00330, EC 2.7.4.6). Catalysed by nucleoside-diphosphate kinase: BAUCODRAFT_36511.

[Pyrimidine ribonucleotide biosynthesis, UMP => UDP/UTP,CDP/CTP (module M00052, complete in this genome)]
(1) UMP <=> UDP. ATP + UMP <=> ADP + UDP (R00158, EC 2.7.4.14). Catalysed by UMP-CMP kinase: BAUCODRAFT_328589.
(2) UDP <=> UTP. ATP + UDP <=> ADP + UTP (R00156, EC 2.7.4.6). Catalysed by nucleoside-diphosphate kinase: BAUCODRAFT_36511.
(3) UTP <=> CTP. ATP + UTP + Ammonia <=> ADP + Orthophosphate + CTP (R00571, EC 6.3.4.2). Catalysed by CTP synthase: BAUCODRAFT_31420. Alternatively: ATP + UTP + L-Glutamine + H2O <=> ADP + Orthophosphate + CTP + L-Glutamate (R00573, EC 6.3.4.2). Catalysed by CTP synthase: BAUCODRAFT_31420.
(4) CTP <=> CDP. ATP + CDP <=> ADP + CTP (R00570, EC 2.7.4.6). Catalysed by nucleoside-diphosphate kinase: BAUCODRAFT_36511.

[C1-unit interconversion, eukaryotes (module M00141, complete in this genome)]
(1) Tetrahydrofolate <=> 5,10-Methylenetetrahydrofolate. 5,10-Methylenetetrahydrofolate + Glycine + H2O <=> Tetrahydrofolate + L-Serine (R00945, EC 2.1.2.1). Catalysed by glycine hydroxymethyltransferase: BAUCODRAFT_145600, BAUCODRAFT_148650.
(2) 5,10-Methylenetetrahydrofolate <=> 5,10-Methenyltetrahydrofolate. 5,10-Methylenetetrahydrofolate + NADP+ <=> 5,10-Methenyltetrahydrofolate + NADPH (R01220, EC 1.5.1.5). Catalysed by methylenetetrahydrofolate dehydrogenase (NADP+) / methenyltetrahydrofolate cyclohydrolase / formyltetrahydrofolate synthetase: BAUCODRAFT_27658. Alternatively: 5,10-Methylenetetrahydrofolate + NAD+ <=> 5,10-Methenyltetrahydrofolate + NADH (R01218, EC 1.5.1.15). Catalysed by methylenetetrahydrofolate dehydrogenase (NAD+): BAUCODRAFT_240855.
(3) 5,10-Methenyltetrahydrofolate <=> 10-Formyltetrahydrofolate. 5,10-Methenyltetrahydrofolate + H2O <=> 10-Formyltetrahydrofolate + H+ (R01655, EC 3.5.4.9). Catalysed by methylenetetrahydrofolate dehydrogenase (NADP+) / methenyltetrahydrofolate cyclohydrolase / formyltetrahydrofolate synthetase: BAUCODRAFT_27658.
(4) 10-Formyltetrahydrofolate <=> Tetrahydrofolate. Tetrahydrofolate + Formate + ATP <=> ADP + Orthophosphate + 10-Formyltetrahydrofolate (R00943, EC 6.3.4.3). Catalysed by methylenetetrahydrofolate dehydrogenase (NADP+) / methenyltetrahydrofolate cyclohydrolase / formyltetrahydrofolate synthetase: BAUCODRAFT_27658.

[Tyrosine degradation, tyrosine => homogentisate (module M00044, complete in this genome)]
(1) L-Tyrosine <=> 3-(4-Hydroxyphenyl)pyruvate. L-Tyrosine + 2-Oxoglutarate <=> 3-(4-Hydroxyphenyl)pyruvate + L-Glutamate (R00734, EC 2.6.1.1, 2.6.1.5, 2.6.1.57, 2.6.1.9). Catalysed by histidinol-phosphate aminotransferase: BAUCODRAFT_28993; aromatic amino acid aminotransferase I / 2-aminoadipate transaminase: BAUCODRAFT_578314; aspartate aminotransferase, cytoplasmic: BAUCODRAFT_26640; aspartate aminotransferase, mitochondrial: BAUCODRAFT_33868.
(2) 3-(4-Hydroxyphenyl)pyruvate <=> Homogentisate. 3-(4-Hydroxyphenyl)pyruvate + Oxygen <=> Homogentisate + CO2 (R02521, EC 1.13.11.27). Catalysed by 4-hydroxyphenylpyruvate dioxygenase: BAUCODRAFT_152993.
(3) Homogentisate <=> 4-Maleylacetoacetate. Homogentisate + Oxygen <=> 4-Maleylacetoacetate (R02519, EC 1.13.11.5). Catalysed by homogentisate 1,2-dioxygenase: BAUCODRAFT_172492, BAUCODRAFT_188715, BAUCODRAFT_72326.
(4) 4-Maleylacetoacetate <=> 4-Fumarylacetoacetate (R03181, EC 5.2.1.2). Catalysed by maleylacetoacetate isomerase: BAUCODRAFT_172153.
(5) 4-Fumarylacetoacetate <=> Acetoacetate + Fumarate. Acetoacetate + Fumarate <=> 4-Fumarylacetoacetate + H2O (R01364, EC 3.7.1.2). Catalysed by fumarylacetoacetase: BAUCODRAFT_188719, BAUCODRAFT_527281, BAUCODRAFT_543794, BAUCODRAFT_546940, BAUCODRAFT_60763, BAUCODRAFT_63654.
